Urea cycle in Helicobacter pylori Hp P 11b
Subsystem of AGORA2 Helicobacter pylori Hp P 11b, a genome-scale metabolic model of Helicobacter pylori Hp P 11b, version 2.01. It holds 5 reactions and 8 genes.
Reactions are grouped by the subsystem they have in other AGORA2 strains.

- L-arginine + H2O => Ornithine + Urea in the cytoplasm. Arginase (EC 3.5.3.1), encoded by AYS50_RS07645 or WP_000604451.1. Rhea 20572; KEGG R00551; MetaNetX MNXR95945.
- L-arginine + Glycine <=> guanidinoacetic acid + Ornithine in the cytoplasm. Glycine Amidinotransferase, Cytosolic (EC 2.1.4.1), encoded by AYS50_RS07210 or WP_001155076.1. MetaNetX MNXR100312.
- H+ + Ornithine => CO2 + Putrescine in the cytoplasm. Ornithine Decarboxylase (EC 4.1.1.17), encoded by WP_000483674.1 or AYS50_RS01945. Rhea 22967; KEGG R00670; MetaNetX MNXR102209.
- S-Adenosylmethioninamine + Putrescine => 5-Methylthioadenosine + H+ + Spermidine in the cytoplasm. Spermidine Synthase (EC 2.5.1.16), encoded by AYS50_RS04995 or WP_000265156.1. KEGG R01920; MetaNetX MNXR95860.
- L-Glutamate 5-semialdehyde => 1-Pyrroline-5-carboxylate + H2O + H+ in the cytoplasm. L-Glutamate 5-Semialdehyde Dehydratase (Spontaneous), no gene assigned. Rhea 28237; KEGG R03314; MetaNetX MNXR99897.